One subsystem of Clostridium spiroforme DSM 1552 (cgj-tang/MAMBO_MCMC_run), a genome-scale metabolic model of Thomasclavelia spiroformis DSM 1552: 19 reactions and 13 genes.
The model file names no subsystems; reactions are grouped by the subsystem or pathway that their identifiers have in BiGG, VMH, KEGG or MetaCyc, so a group may be only a fragment of its pathway.

- (R)-2,3-Dihydroxy-3-methylbutanoate => 3-methyl-2-oxobutanoate + H2O in the cytosol. dihydroxy-acid dehydratase (2,3-dihydroxy-3-methylbutanoate) (EC 4.2.1.9), encoded by 428126.7.peg.2299.
- 3-Carboxy-3-hydroxy-4-methylpentanoate + CoA + H+ <=> 3-methyl-2-oxobutanoate + Acetyl-CoA + H2O in the cytosol. 3-methyl-2-oxobutanoate synthase (EC 2.3.3.13, 4.1.3.12), encoded by 428126.7.peg.2293.
- 2-Oxoglutarate + L-valine <=> 3-methyl-2-oxobutanoate + L-glutamate(1-) in the cytosol. valine transaminase (EC 2.6.1.42), encoded by 428126.7.peg.1230.
- 2-Oxoglutarate + L-isoleucine <=> 3-methyl-2-oxopentanoate + L-glutamate(1-) in the cytosol. isoleucine transaminase (EC 2.6.1.42), encoded by 428126.7.peg.1230.
- 2-Oxoglutarate + L-leucine <=> 4-methyl-2-oxopentanoate + L-glutamate(1-) in the cytosol. leucine transaminase (EC 2.6.1.6), encoded by 428126.7.peg.1230.
- 3-Carboxy-2-hydroxy-4-methylpentanoate + NAD+ <=> 3-Carboxy-4-methyl-2-oxopentanoate + H+ + NADH in the cytosol. 3-isopropylmalate dehydrogenase (EC 1.1.1.85), encoded by 428126.7.peg.2298.
- 3-Carboxy-4-methyl-2-oxopentanoate + H+ => 4-methyl-2-oxopentanoate + CO2 in the cytosol. 2-Oxo-4-methyl-3-carboxypentanoate decarboxylation (EC 1.1.1.85), no gene assigned.
- 3-Carboxy-2-hydroxy-4-methylpentanoate <=> 2-Isopropylmaleate + H2O in the cytosol. 3-isopropylmalate dehydratase (EC 4.2.1.33), encoded by 428126.7.peg.2296 and 428126.7.peg.2297.
- 2-Isopropylmaleate + H2O <=> 3-Carboxy-3-hydroxy-4-methylpentanoate in the cytosol. 2-isopropylmalate hydratase (EC 4.2.1.33), encoded by 0000000.0.peg.2296 and 0000000.0.peg.2297.
- (R)-2,3-Dihydroxy-3-methylbutanoate + NADP+ <=> (S)-2-Acetolactate + H+ + NADPH in the cytosol. ketol-acid reductoisomerase (2,3-dihydroxy-3-methylbutanoate) (EC 1.1.1.86), encoded by 428126.7.peg.2295.
- (S)-2-Acetolactate <=> 2-Oxo-3-hydroxyisovalerate in the cytosol. (S)-2-Acetolactate isomerase (EC 5.4.99.3, 1.1.1.86), encoded by 0000000.0.peg.2295.
- (R)-2,3-Dihydroxy-3-methylbutanoate + NADP+ <=> 2-Oxo-3-hydroxyisovalerate + H+ + NADPH in the cytosol. ketol-acid reductoisomerase (2,3-dihydroxy-3-methylbutanoate) (EC 1.1.1.86), encoded by 428126.7.peg.2295.
- L-threonine => 2-Oxobutanoate + Ammonium in the cytosol. L-threonine deaminase (EC 4.3.1.19), encoded by 428126.7.peg.713.
- 2-Oxobutanoate + Hydroxy ethyl Thiamin diphosphate <=> (S)-2-Aceto-2-hydroxybutanoate + Thiamine diphosphate in the cytosol. (S)-2-Aceto-2-hydroxybutanoate pyruvate-lyase (carboxylating) (EC 2.2.1.6), encoded by 428126.7.peg.2294 and 428126.7.peg.2300.
- (S)-2-Aceto-2-hydroxybutanoate <=> (R)-3-Hydroxy-3-methyl-2-oxopentanoate in the cytosol. (S)-2-Aceto-2-hydroxybutanoate isomerase (EC 1.1.1.86, 5.4.99.3), encoded by 0000000.0.peg.2295.
- (R)-2,3-Dihydroxy-3-methylpentanoate + NADP+ <=> (R)-3-Hydroxy-3-methyl-2-oxopentanoate + H+ + NADPH in the cytosol. (R)-2,3-Dihydroxy-3-methylpentanoate:NADP+ oxidoreductase (EC 1.1.1.86), encoded by 0000000.0.peg.2295.
- (S)-2-Aceto-2-hydroxybutanoate + H+ + NADPH <=> (R)-2,3-Dihydroxy-3-methylpentanoate + NADP+ in the cytosol. ketol-acid reductoisomerase (2-Acetolactate) (EC 1.1.1.86), encoded by 428126.7.peg.2295.
- (R)-2,3-Dihydroxy-3-methylpentanoate => 3-methyl-2-oxopentanoate + H2O in the cytosol. Dihydroxy-acid dehydratase (2,3-dihydroxy-3-methylpentanoate) (EC 4.2.1.9), encoded by 428126.7.peg.2299.
- S-Acetyldihydrolipoamide + Thiamine diphosphate => Hydroxy ethyl Thiamin diphosphate + lipoamide in the cytosol. Lipoamide synthase (EC 1.2.4.1), no gene assigned.

Genes: 0000000.0.peg.2295, 428126.7.peg.2293, 428126.7.peg.2294, 428126.7.peg.2300, 428126.7.peg.2299, 428126.7.peg.1230, 428126.7.peg.2298, 428126.7.peg.2296, 428126.7.peg.2297, 0000000.0.peg.2296, 0000000.0.peg.2297, 428126.7.peg.2295, 428126.7.peg.713

Subsystem: Valine, leucine, and isoleucine metabolism